548476.3 (emmamglass/ProbioticsAndWomensHealth): Fatty Acid Degradation
Organism: Corynebacterium aurimucosum ATCC 700975
10 reactions and 20 genes.
The model file names no subsystems; reactions are grouped by the subsystem or pathway that their identifiers have in BiGG, VMH, KEGG or MetaCyc, so a group may be only a fragment of its pathway.
Gene identifiers with a prefix, such as car:cauri_0633, appear to be sequence matches in KEGG and can belong to other species.

1. Glutaryl-CoA:(acceptor) 2,3-oxidoreductase (decarboxylating) (rxn01802_c), EC 1.3.99.7
   FAD + Glutaryl-CoA + H+ <=> Crotonyl-CoA + FADH2 + CO2  (cytosol)
   Genes: car:cauri_0633 or car:cauri_0874 or car:cauri_0583

2. Probable Enoyl-Coa Hydratase/Isomerase (rxn34630_c), EC 4.2.1.-, 4.2.1.17, 4.2.1.55
   H2O + Crotonyl-CoA <=> (S)-3-Hydroxybutyryl-CoA  (cytosol)
   Genes: rav:AAT18_02535 or car:cauri_0870 or car:cauri_0869 or cmin:NCTC10288_01669 or dex:HWD60_13890

3. Long-Chain-3-Hydroxyacyl-Coa Dehydrogenase (rxn27455_c), EC 1.1.1.211, 1.1.1.35
   NAD + (S)-3-Hydroxybutyryl-CoA <=> Acetoacetyl-CoA + NADH + H+  (cytosol)
   Genes: cbw:RR42_s3042 or car:cauri_0585

4. Acetyl-Coa C-Acyltransferase, Putative / 3-Ketoacyl-Coa Thiolase, Putative (rxn31210_c), EC 2.3.1.9
   2 Acetyl-CoA <=> CoA + Acetoacetyl-CoA  (cytosol)
   Genes: car:cauri_0586 or car:cauri_0868 or car:cauri_2168 or cmin:NCTC10288_01963

5. Butanoyl-CoA:oxygen 2-oxidoreductase (rxn31412_c), EC 1.3.3.6, 1.3.8.1, 1.3.99.-
   Butyryl-CoA + FAD <=> Crotonyl-CoA + FADH2  (cytosol)
   Genes: fnu:FN1424 or car:cauri_2169 or boz:DBV39_08730

6. primary_alcohol:NAD+ oxidoreductase (rxn05871_c), EC 1.1.1.1, 1.1.1.71
   1-Alcohol + NAD <=> NADH + H+ + RCHO  (cytosol)
   Genes: car:cauri_0635 or paej:H70737_30070

7. Aldehyde:NAD+ oxidoreductase (rxn15053_c), EC 1.2.1.3, 1.2.1.5
   H2O + NAD + RCHO <=> Fatty acid + NADH + 2 H+  (cytosol)
   Genes: bme:BMEII0141

8. Lauroyl-CoA:(acceptor) 2,3-oxidoreductase (rxn31441_c), EC 1.3.3.6, 1.3.99.-, 1.3.99.13
   FADH2 + (2E)-Dodecenoyl-CoA => Lauroyl-CoA + FAD  (cytosol)
   Genes: car:cauri_2169 or boz:DBV39_08730

9. Octanoyl-CoA:oxygen 2-oxidoreductase (rxn31439_c), EC 1.3.3.6, 1.3.99.-, 1.3.99.13
   FADH2 + (2E)-Octenoyl-CoA => Octanoyl-CoA + FAD  (cytosol)
   Genes: car:cauri_2169 or boz:DBV39_08730

10. Decanoyl-CoA:(acceptor) 2,3-oxidoreductase (rxn31451_c), EC 1.3.3.6, 1.3.99.-, 1.3.99.13
   FADH2 + (2E)-Decenoyl-CoA => Decanoyl-CoA + FAD  (cytosol)
   Genes: car:cauri_2169 or boz:DBV39_08730

Genes: car:cauri_0633, car:cauri_0874, car:cauri_0583, rav:AAT18_02535, car:cauri_0870, car:cauri_0869, cmin:NCTC10288_01669, dex:HWD60_13890, cbw:RR42_s3042, car:cauri_0585, fnu:FN1424, car:cauri_2169, boz:DBV39_08730, bme:BMEII0141, car:cauri_0635, paej:H70737_30070, car:cauri_0586, car:cauri_0868, car:cauri_2168, cmin:NCTC10288_01963